Methylobacterium_sp__Leaf85_SEED_model (roschlec/phdproject): Geraniol degradation
Organism: Methylobacterium sp. Leaf85
4 reactions and 4 genes.
The model file names no subsystems; reactions are grouped by the subsystem or pathway that their identifiers have in BiGG, VMH, KEGG or MetaCyc, so a group may be only a fragment of its pathway.

1. rxn07875, EC 1.2.1.-, 1.2.1.86
   H2O + NAD + Geranial <-> NADH + 2 H+ + Geranic acid  (cytosol_0)
   Genes: fig|1736241.4.peg.3684 or fig|1736241.4.peg.3681 or fig|1736241.4.peg.3682

2. rxn07876, EC 1.2.1.-
   H2O + NAD + (R)-(+)-Citronellal <-> NADH + 2 H+ + Citronellate  (cytosol_0)
   Genes: fig|1736241.4.peg.3681 or fig|1736241.4.peg.3684 or fig|1736241.4.peg.3682

3. rxn07885, EC 1.2.1.-
   H2O + NAD + (S)-(-)-Citronellal <-> NADH + 2 H+ + Citronellate  (cytosol_0)
   Genes: fig|1736241.4.peg.3681 or fig|1736241.4.peg.3684 or fig|1736241.4.peg.3682

4. 3-hydroxy-5-methylhex-4-enoyl-CoA:NAD+ oxidoreductase, EC 1.1.1.35
   NAD + 3-Hydroxy-5-methylhex-4-enoyl-CoA <-> NADH + H+ + 5-Methyl-3-oxo-4-hexenoyl-CoA  (cytosol_0)
   Genes: fig|1736241.4.peg.4814

Genes: fig|1736241.4.peg.3684, fig|1736241.4.peg.3681, fig|1736241.4.peg.3682, fig|1736241.4.peg.4814